Path2Models BMID000000141158: Taurine and hypotaurine metabolism
Organism: Lactobacillus gasseri (strain ATCC 33323 / DSM 20243)
2 reactions and 6 genes.
The model assigns no subsystems; reactions are grouped by the KEGG pathway of their KEGG reaction, so a group may be only a fragment of its pathway. Arrows are two-way because the pipeline did not curate directions.

1. acetyl-CoA:phosphate acetyltransferase, EC 2.3.1.8
   CoA + acetyl phosphate(2-) <=> acetyl-CoA(4-) + phosphate  (intracellular)
   Genes: pta or MetaCyc_GHTY_1296_MONOMER

2. ATP:acetate phosphotransferase, EC 2.7.2.1, 2.7.2.15
   acetyl phosphate(2-) + ADP <=> acetate + ATP  (intracellular)
   Genes: LGAS_RS02115 or LGAS_RS06225 or MetaCyc_GHTY_431_MONOMER or MetaCyc_GHTY_1269_MONOMER